A KEGG organism pathway
Organism: Mycobacterium sp. JS623 (Prokaryotes > Bacteria > Actinomycetota > Mycobacterium)
Projected from a reference pathway through KEGG orthologs, so not all of it need apply to this organism.

[Reaction sequence 1 (genes listed for only part of it)]
(1) Palmitoyl-CoA => trans-Hexadec-2-enoyl-CoA. Palmitoyl-CoA + FAD <=> trans-Hexadec-2-enoyl-CoA + FADH2 (R01279, EC 1.3.3.6, 1.3.8.7, 1.3.8.8). Catalysed by acyl-CoA oxidase: Mycsm_04065; acyl-CoA dehydrogenase: Mycsm_05267, Mycsm_04532, Mycsm_00059, Mycsm_01565, Mycsm_04007, Mycsm_04516, Mycsm_04647, Mycsm_00438, Mycsm_04958, Mycsm_00166, Mycsm_04527, Mycsm_01554, Mycsm_04168, Mycsm_01958, Mycsm_00261, Mycsm_06282; long-chain-acyl-CoA dehydrogenase: Mycsm_04988, Mycsm_02574, Mycsm_01673.
(2) trans-Hexadec-2-enoyl-CoA <=> (S)-3-Hydroxyhexadecanoyl-CoA. (S)-3-Hydroxyhexadecanoyl-CoA <=> trans-Hexadec-2-enoyl-CoA + H2O (R04738, EC 4.2.1.17). Catalysed by enoyl-CoA hydratase: Mycsm_05094, Mycsm_04385, Mycsm_02894, Mycsm_02194; 3-hydroxyacyl-CoA dehydrogenase / enoyl-CoA hydratase / 3-hydroxybutyryl-CoA epimerase: Mycsm_05491.
(3) (S)-3-Hydroxyhexadecanoyl-CoA <=> 3-Oxopalmitoyl-CoA. (S)-3-Hydroxyhexadecanoyl-CoA + NAD+ <=> 3-Oxopalmitoyl-CoA + NADH + H+ (R04737, EC 1.1.1.35). Catalysed by 3-hydroxyacyl-CoA dehydrogenase / enoyl-CoA hydratase / 3-hydroxybutyryl-CoA epimerase: Mycsm_05491.
(4) 3-Oxopalmitoyl-CoA <=> Tetradecanoyl-CoA + Acetyl-CoA. Tetradecanoyl-CoA + Acetyl-CoA <=> CoA + 3-Oxopalmitoyl-CoA (R03991, EC 2.3.1.16). Catalysed by acetyl-CoA acyltransferase: Mycsm_04649, Mycsm_04528, Mycsm_04990, Mycsm_05108, Mycsm_02765, Mycsm_01956, Mycsm_04579, Mycsm_02106.
(5) Tetradecanoyl-CoA => trans-Tetradec-2-enoyl-CoA. Tetradecanoyl-CoA + FAD <=> trans-Tetradec-2-enoyl-CoA + FADH2 (R03990, EC 1.3.3.6, 1.3.8.7, 1.3.8.8). Catalysed by acyl-CoA oxidase: Mycsm_04065; acyl-CoA dehydrogenase: Mycsm_05267, Mycsm_04532, Mycsm_00059, Mycsm_01565, Mycsm_04007, Mycsm_04516, Mycsm_04647, Mycsm_00438, Mycsm_04958, Mycsm_00166, Mycsm_04527, Mycsm_01554, Mycsm_04168, Mycsm_01958, Mycsm_00261, Mycsm_06282; long-chain-acyl-CoA dehydrogenase: Mycsm_04988, Mycsm_02574, Mycsm_01673.
(6) trans-Tetradec-2-enoyl-CoA <=> (S)-3-Hydroxytetradecanoyl-CoA. (S)-3-Hydroxytetradecanoyl-CoA <=> trans-Tetradec-2-enoyl-CoA + H2O (R04740, EC 4.2.1.17). Catalysed by enoyl-CoA hydratase: Mycsm_05094, Mycsm_04385, Mycsm_02894, Mycsm_02194; 3-hydroxyacyl-CoA dehydrogenase / enoyl-CoA hydratase / 3-hydroxybutyryl-CoA epimerase: Mycsm_05491.
(7) (S)-3-Hydroxytetradecanoyl-CoA <=> 3-Oxotetradecanoyl-CoA. (S)-3-Hydroxytetradecanoyl-CoA + NAD+ <=> 3-Oxotetradecanoyl-CoA + NADH (R04739, EC 1.1.1.35). Catalysed by 3-hydroxyacyl-CoA dehydrogenase / enoyl-CoA hydratase / 3-hydroxybutyryl-CoA epimerase: Mycsm_05491.
(8) 3-Oxotetradecanoyl-CoA <=> Lauroyl-CoA + Acetyl-CoA. Lauroyl-CoA + Acetyl-CoA <=> CoA + 3-Oxotetradecanoyl-CoA (R03858, EC 2.3.1.16). Catalysed by acetyl-CoA acyltransferase: Mycsm_04649, Mycsm_04528, Mycsm_04990, Mycsm_05108, Mycsm_02765, Mycsm_01956, Mycsm_04579, Mycsm_02106.
(9) Lauroyl-CoA => 2-trans-Dodecenoyl-CoA. Lauroyl-CoA + FAD <=> 2-trans-Dodecenoyl-CoA + FADH2 (R03857, EC 1.3.3.6, 1.3.8.7, 1.3.8.8). Catalysed by acyl-CoA oxidase: Mycsm_04065; acyl-CoA dehydrogenase: Mycsm_05267, Mycsm_04532, Mycsm_00059, Mycsm_01565, Mycsm_04007, Mycsm_04516, Mycsm_04647, Mycsm_00438, Mycsm_04958, Mycsm_00166, Mycsm_04527, Mycsm_01554, Mycsm_04168, Mycsm_01958, Mycsm_00261, Mycsm_06282; long-chain-acyl-CoA dehydrogenase: Mycsm_04988, Mycsm_02574, Mycsm_01673.
(10) 2-trans-Dodecenoyl-CoA <=> (S)-3-Hydroxydodecanoyl-CoA. (S)-3-Hydroxydodecanoyl-CoA <=> 2-trans-Dodecenoyl-CoA + H2O (R04170, EC 4.2.1.17). Catalysed by enoyl-CoA hydratase: Mycsm_05094, Mycsm_04385, Mycsm_02894, Mycsm_02194; 3-hydroxyacyl-CoA dehydrogenase / enoyl-CoA hydratase / 3-hydroxybutyryl-CoA epimerase: Mycsm_05491.
(11) (S)-3-Hydroxydodecanoyl-CoA <=> 3-Oxododecanoyl-CoA. (S)-3-Hydroxydodecanoyl-CoA + NAD+ <=> 3-Oxododecanoyl-CoA + NADH + H+ (R04741, EC 1.1.1.35). Catalysed by 3-hydroxyacyl-CoA dehydrogenase / enoyl-CoA hydratase / 3-hydroxybutyryl-CoA epimerase: Mycsm_05491.
(12) 3-Oxododecanoyl-CoA <=> Decanoyl-CoA + Acetyl-CoA. Decanoyl-CoA + Acetyl-CoA <=> CoA + 3-Oxododecanoyl-CoA (R04742, EC 2.3.1.16). Catalysed by acetyl-CoA acyltransferase: Mycsm_04649, Mycsm_04528, Mycsm_04990, Mycsm_05108, Mycsm_02765, Mycsm_01956, Mycsm_04579, Mycsm_02106.
(13) Decanoyl-CoA => trans-Dec-2-enoyl-CoA. Decanoyl-CoA + FAD <=> trans-Dec-2-enoyl-CoA + FADH2 (R04754, EC 1.3.3.6, 1.3.8.7, 1.3.8.8). Catalysed by acyl-CoA oxidase: Mycsm_04065; acyl-CoA dehydrogenase: Mycsm_05267, Mycsm_04532, Mycsm_00059, Mycsm_01565, Mycsm_04007, Mycsm_04516, Mycsm_04647, Mycsm_00438, Mycsm_04958, Mycsm_00166, Mycsm_04527, Mycsm_01554, Mycsm_04168, Mycsm_01958, Mycsm_00261, Mycsm_06282; long-chain-acyl-CoA dehydrogenase: Mycsm_04988, Mycsm_02574, Mycsm_01673.
(14) trans-Dec-2-enoyl-CoA <=> (S)-Hydroxydecanoyl-CoA. (S)-Hydroxydecanoyl-CoA <=> trans-Dec-2-enoyl-CoA + H2O (R04744, EC 4.2.1.17). Catalysed by enoyl-CoA hydratase: Mycsm_05094, Mycsm_04385, Mycsm_02894, Mycsm_02194; 3-hydroxyacyl-CoA dehydrogenase / enoyl-CoA hydratase / 3-hydroxybutyryl-CoA epimerase: Mycsm_05491.
(15) (S)-Hydroxydecanoyl-CoA <=> 3-Oxodecanoyl-CoA. Reaction R04743. No gene is listed for this step.
(16) 3-Oxodecanoyl-CoA <=> Octanoyl-CoA + Acetyl-CoA. Octanoyl-CoA + Acetyl-CoA <=> CoA + 3-Oxodecanoyl-CoA (R03778, EC 2.3.1.16). Catalysed by acetyl-CoA acyltransferase: Mycsm_04649, Mycsm_04528, Mycsm_04990, Mycsm_05108, Mycsm_02765, Mycsm_01956, Mycsm_04579, Mycsm_02106.
(17) Octanoyl-CoA => trans-Oct-2-enoyl-CoA. Octanoyl-CoA + FAD <=> trans-Oct-2-enoyl-CoA + FADH2 (R03777, EC 1.3.3.6, 1.3.8.7, 1.3.8.8). Catalysed by acyl-CoA oxidase: Mycsm_04065; acyl-CoA dehydrogenase: Mycsm_05267, Mycsm_04532, Mycsm_00059, Mycsm_01565, Mycsm_04007, Mycsm_04516, Mycsm_04647, Mycsm_00438, Mycsm_04958, Mycsm_00166, Mycsm_04527, Mycsm_01554, Mycsm_04168, Mycsm_01958, Mycsm_00261, Mycsm_06282; long-chain-acyl-CoA dehydrogenase: Mycsm_04988, Mycsm_02574, Mycsm_01673.
(18) trans-Oct-2-enoyl-CoA <=> (S)-3-Hydroxyoctanoyl-CoA. (S)-3-Hydroxyoctanoyl-CoA <=> trans-Oct-2-enoyl-CoA + H2O (R04746, EC 4.2.1.17). Catalysed by enoyl-CoA hydratase: Mycsm_05094, Mycsm_04385, Mycsm_02894, Mycsm_02194; 3-hydroxyacyl-CoA dehydrogenase / enoyl-CoA hydratase / 3-hydroxybutyryl-CoA epimerase: Mycsm_05491.
(19) (S)-3-Hydroxyoctanoyl-CoA <=> 3-Oxooctanoyl-CoA. (S)-3-Hydroxyoctanoyl-CoA + NAD+ <=> 3-Oxooctanoyl-CoA + NADH + H+ (R04745, EC 1.1.1.35). Catalysed by 3-hydroxyacyl-CoA dehydrogenase / enoyl-CoA hydratase / 3-hydroxybutyryl-CoA epimerase: Mycsm_05491.
(20) 3-Oxooctanoyl-CoA <=> Hexanoyl-CoA + Acetyl-CoA. Hexanoyl-CoA + Acetyl-CoA <=> CoA + 3-Oxooctanoyl-CoA (R04747, EC 2.3.1.16). Catalysed by acetyl-CoA acyltransferase: Mycsm_04649, Mycsm_04528, Mycsm_04990, Mycsm_05108, Mycsm_02765, Mycsm_01956, Mycsm_04579, Mycsm_02106.
(21) Hexanoyl-CoA => trans-Hex-2-enoyl-CoA. Hexanoyl-CoA + FAD <=> trans-Hex-2-enoyl-CoA + FADH2 (R04751, EC 1.3.3.6, 1.3.8.7, 1.3.8.8). Catalysed by acyl-CoA oxidase: Mycsm_04065; acyl-CoA dehydrogenase: Mycsm_05267, Mycsm_04532, Mycsm_00059, Mycsm_01565, Mycsm_04007, Mycsm_04516, Mycsm_04647, Mycsm_00438, Mycsm_04958, Mycsm_00166, Mycsm_04527, Mycsm_01554, Mycsm_04168, Mycsm_01958, Mycsm_00261, Mycsm_06282; long-chain-acyl-CoA dehydrogenase: Mycsm_04988, Mycsm_02574, Mycsm_01673.
(22) trans-Hex-2-enoyl-CoA <=> (S)-Hydroxyhexanoyl-CoA. (S)-Hydroxyhexanoyl-CoA <=> trans-Hex-2-enoyl-CoA + H2O (R04749, EC 4.2.1.17). Catalysed by enoyl-CoA hydratase: Mycsm_05094, Mycsm_04385, Mycsm_02894, Mycsm_02194; 3-hydroxyacyl-CoA dehydrogenase / enoyl-CoA hydratase / 3-hydroxybutyryl-CoA epimerase: Mycsm_05491.
(23) (S)-Hydroxyhexanoyl-CoA <=> 3-Oxohexanoyl-CoA. (S)-Hydroxyhexanoyl-CoA + NAD+ <=> 3-Oxohexanoyl-CoA + NADH + H+ (R04748, EC 1.1.1.35). Catalysed by 3-hydroxyacyl-CoA dehydrogenase / enoyl-CoA hydratase / 3-hydroxybutyryl-CoA epimerase: Mycsm_05491.
(24) 3-Oxohexanoyl-CoA <=> Butanoyl-CoA + Acetyl-CoA. Acetyl-CoA + Butanoyl-CoA <=> CoA + 3-Oxohexanoyl-CoA (R01177, EC 2.3.1.16, 2.3.1.9). Catalysed by acetyl-CoA C-acetyltransferase: Mycsm_04462, Mycsm_06602, Mycsm_00198, Mycsm_02093, Mycsm_05286, Mycsm_04632, Mycsm_05492, Mycsm_03299, Mycsm_05756, Mycsm_05808, Mycsm_06644, Mycsm_05358, Mycsm_05820, Mycsm_05090; acetyl-CoA acyltransferase: Mycsm_04649, Mycsm_04528, Mycsm_04990, Mycsm_05108, Mycsm_02765, Mycsm_01956, Mycsm_04579, Mycsm_02106.
(25) Butanoyl-CoA => Crotonoyl-CoA. Butanoyl-CoA + FAD <=> FADH2 + Crotonoyl-CoA (R01175, EC 1.3.3.6, 1.3.8.7). Catalysed by acyl-CoA oxidase: Mycsm_04065; acyl-CoA dehydrogenase: Mycsm_05267, Mycsm_04532, Mycsm_00059, Mycsm_01565, Mycsm_04007, Mycsm_04516, Mycsm_04647, Mycsm_00438, Mycsm_04958, Mycsm_00166, Mycsm_04527, Mycsm_01554, Mycsm_04168, Mycsm_01958, Mycsm_00261, Mycsm_06282.
(26) Crotonoyl-CoA <=> (S)-3-Hydroxybutanoyl-CoA. (S)-3-Hydroxybutanoyl-CoA <=> Crotonoyl-CoA + H2O (R03026, EC 4.2.1.17). Catalysed by enoyl-CoA hydratase: Mycsm_05094, Mycsm_04385, Mycsm_02894, Mycsm_02194; 3-hydroxyacyl-CoA dehydrogenase / enoyl-CoA hydratase / 3-hydroxybutyryl-CoA epimerase: Mycsm_05491.
(27) (S)-3-Hydroxybutanoyl-CoA <=> Acetoacetyl-CoA. (S)-3-Hydroxybutanoyl-CoA + NAD+ <=> Acetoacetyl-CoA + NADH + H+ (R01975, EC 1.1.1.35). Catalysed by 3-hydroxyacyl-CoA dehydrogenase / enoyl-CoA hydratase / 3-hydroxybutyryl-CoA epimerase: Mycsm_05491.
(28) Acetoacetyl-CoA <=> Acetyl-CoA. 2 Acetyl-CoA <=> CoA + Acetoacetyl-CoA (R00238, EC 2.3.1.16, 2.3.1.9). Catalysed by acetyl-CoA C-acetyltransferase: Mycsm_04462, Mycsm_06602, Mycsm_00198, Mycsm_02093, Mycsm_05286, Mycsm_04632, Mycsm_05492, Mycsm_03299, Mycsm_05756, Mycsm_05808, Mycsm_06644, Mycsm_05358, Mycsm_05820, Mycsm_05090; acetyl-CoA acyltransferase: Mycsm_04649, Mycsm_04528, Mycsm_04990, Mycsm_05108, Mycsm_02765, Mycsm_01956, Mycsm_04579, Mycsm_02106.

[Further reactions]
* Hexadecanoic acid <=> Palmitoyl-CoA. ATP + Hexadecanoic acid + CoA <=> AMP + Palmitoyl-CoA + Diphosphate (R01280, EC 6.2.1.3). Catalysed by long-chain-fatty-acid---CoA ligase: Mycsm_03888, Mycsm_03646, Mycsm_06638, Mycsm_03651, Mycsm_01225, Mycsm_04589, Mycsm_05488.
* (S)-3-Hydroxybutanoyl-CoA <=> (R)-3-Hydroxybutanoyl-CoA (R03276, EC 5.1.2.3). Catalysed by 3-hydroxyacyl-CoA dehydrogenase / enoyl-CoA hydratase / 3-hydroxybutyryl-CoA epimerase: Mycsm_05491.
* Glutaryl-CoA => Crotonoyl-CoA. Glutaryl-CoA + FAD <=> FADH2 + Crotonoyl-CoA + CO2 (R02487, EC 1.3.8.6). Catalysed by glutaryl-CoA dehydrogenase: Mycsm_03642, Mycsm_01670, Mycsm_04370, Mycsm_05083.
* Primary alcohol <=> Aldehyde. Primary alcohol + NAD+ <=> Aldehyde + NADH + H+ (R00623, EC 1.1.1.1). Catalysed by S-(hydroxymethyl)glutathione dehydrogenase / alcohol dehydrogenase: Mycsm_05684, Mycsm_00104; alcohol dehydrogenase, propanol-preferring: Mycsm_03293, Mycsm_01089.
* Aldehyde <=> Fatty acid. Aldehyde + NAD+ + H2O <=> Fatty acid + NADH + H+ (R00631, EC 1.2.1.3). Catalysed by aldehyde dehydrogenase (NAD+): Mycsm_00051, Mycsm_02123, Mycsm_05371, Mycsm_05677, Mycsm_04699, Mycsm_02326, Mycsm_03185, Mycsm_00174, Mycsm_04464.
* Fatty acid => omega-Hydroxy fatty acid. Fatty acid + Oxygen + 2 Reduced rubredoxin + 2 H+ <=> omega-Hydroxy fatty acid + 2 Oxidized rubredoxin + H2O (R01347, EC 1.14.15.3). Catalysed by alkane 1-monooxygenase: Mycsm_01384.
* Oxidized rubredoxin => Reduced rubredoxin. 2 Reduced rubredoxin + NAD+ + H+ <=> 2 Oxidized rubredoxin + NADH (R02000, EC 1.18.1.3). Catalysed by 3-phenylpropionate/trans-cinnamate dioxygenase ferredoxin reductase component: Mycsm_01990, Mycsm_03302, Mycsm_00889.
* Reduced rubredoxin + Alkane => Primary alcohol + Oxidized rubredoxin. Alkane + 2 Reduced rubredoxin + Oxygen + 2 H+ <=> 2 Oxidized rubredoxin + Primary alcohol + H2O (R02281, EC 1.14.15.3). Catalysed by alkane 1-monooxygenase: Mycsm_01384.

Name of this pathway: Fatty acid degradation - Mycobacterium sp. JS623
KEGG pathway msa00071
Class: Metabolism > Lipid metabolism

[Modules complete in this genome]
* beta-Oxidation, acyl-CoA synthesis (M00086)
* beta-Oxidation (M00087)
